One subsystem of Lactobacillus reuteri MM2-3 (opencobra/cobratoolbox), a genome-scale metabolic model of Limosilactobacillus reuteri MM2-3: 7 reactions and 5 genes.

1. S-adenosylmethione:2-demthylmenaquinone methyltransferase (menaquinone 8)
   2-Demethylmenaquinone 8 + S-Adenosyl-L-methionine <=> S-Adenosyl-L-homocysteine + H+ + Menaquinone 8  (cytosol)
   Genes: 585517.3.peg.1503

2. 2-heptaprenyl-1,4-naphthoquinone methyltransferase (EC 2.1.1.163)
   S-Adenosyl-L-methionine + Demethylphylloquinone <=> S-Adenosyl-L-homocysteine + H+ + phylloquinone  (cytosol)
   Genes: 585517.3.peg.1503 or 585517.3.peg.1503

3. R04987
   2-Octaprenylphenol + H+ + NADPH + O2 => 2-Octaprenyl-6-hydroxyphenol + H2O + NADP+  (cytosol)
   Genes: 585517.3.peg.863

4. o-succinylbenzoate-CoA ligase, EC 6.2.1.26
   ATP + CoA + o-Succinylbenzoate => AMP + Diphosphate + O-Succinylbenzoyl-CoA  (cytosol)
   Genes: 585517.3.peg.801

5. naphthoate synthase, EC 4.1.3.36
   O-Succinylbenzoyl-CoA => CoA + 1,4-Dihydroxy-2-naphthoate  (cytosol)
   Genes: 585517.3.peg.800

6. 1,4-dihydroxy-2-naphthoate octaprenyltransferase (EC 2.5.1.74)
   1,4-Dihydroxy-2-naphthoate + Phytyl diphosphate <=> CO2 + Demethylphylloquinone + H+ + Diphosphate  (cytosol)
   Genes: 585517.3.peg.1506

7. 1,4-dihydroxy-2-naphthoate octaprenyltransferase, EC 2.5.1.74
   1,4-Dihydroxy-2-naphthoate + H+ + all-trans-Octaprenyl diphosphate => 2-Demethylmenaquinol 8 + CO2 + Diphosphate  (cytosol)
   Genes: 585517.3.peg.1506

Subsystem: Ubiquinone and other terpenoid-quinone biosynthesis